zhow (y1zh2/the-GEM-of-Kosakonia): Fatty acid activation
Organism: an organism or community that the file does not name
4 reactions and 3 genes.
The model file names no subsystems; reactions are grouped by the subsystem or pathway that their identifiers have in BiGG, VMH, KEGG or MetaCyc, so a group may be only a fragment of its pathway.

- ATP + CoA + Hexadecanoate (n-C16:0) => AMP + Palmitoyl-CoA (n-C16:0CoA) + Diphosphate in the cytosol. Fatty acid  CoA ligase  hexadecanoate (EC 6.2.1.3), encoded by orf00650 or orf01707 or orf03450. Rhea 30751, 30752; KEGG R01280; MetaNetX MNXR99153.
- ATP + CoA + Hexadecenoate (n-C16:1) => AMP + Hexadecenoyl-CoA (n-C16:1CoA) + Diphosphate in the cytosol. Fatty acid  CoA ligase  hexadecenoate, encoded by orf00650 or orf01707. MetaNetX MNXR99156.
- ATP + CoA + Octadecenoate (n-C18:1) => AMP + Octadecenoyl-CoA (n-C18:1CoA) + Diphosphate in the cytosol. Fatty acid  CoA ligase  octadecenoate, encoded by orf00650 or orf01707. MetaNetX MNXR99168.
- ATP + CoA + Octanoate (n-C8:0) => AMP + Octanoyl-CoA (n-C8:0CoA) + Diphosphate in the cytosol. Fatty-acid--CoA ligase (octanoate) (EC 6.2.1.3), encoded by orf03450. Rhea 33631, 33632; MetaNetX MNXR99205.

Genes: orf00650, orf01707, orf03450